A KEGG organism pathway
Organism: Serratia sp. FS14 (Prokaryotes > Bacteria > Enterobacteria > Serratia)
Derived from the reference map by orthology, which does not show that the pathway is active here.

Interactions and regulation (reference wiring, genes placed by orthology)
* L085_09960 [iscS] activates L085_21445 [TST].
* L085_09960 [iscS] activates L085_05445 [tusA].
* L085_05445 [tusA] activates L085_02815 [tusD].
* L085_02815 [tusD] activates L085_02810 [tusC] and L085_19735 [tusE].
* L085_19735 [tusE] activates mnmA by binding.
* moaD binds L085_20850 [moeB].
* moaD activates moaE.
* L085_09960 [iscS] activates L085_20850 [moeB].
* L085_02805 [tusB] activates L085_02810 [tusC].
* L085_09960 [iscS] activates L085_23430 [thiI].
* L085_23430 [thiI] binds L085_05825 [thiF].
* L085_05820 [thiS] activates L085_05825 [thiF].

Genes
* L085_09960: cysteine desulfurase [K04487; EC 2.8.1.7]
* L085_21445: 3-mercaptopyruvate sulfurtransferase [K01011; EC 2.8.1.1, 2.8.1.2]
* L085_05445: sulfurtransferase [K04085; EC 2.8.1.-]
* L085_02805: sulfur transfer complex subunit TusB [K07237]
* L085_02810: sulfur relay protein TusC [K07236]
* L085_02815: sulfur transfer complex subunit TusD [K07235; EC 2.8.1.-]
* L085_19735: sulfurtransferase [K11179; EC 2.8.1.-]
* mnmA (L085_18505): tRNA-specific 2-thiouridylase MnmA [K00566; EC 2.8.1.13]
* moaE (L085_21975): molybdopterin guanine dinucleotide biosynthesis protein MoaE [K03635; EC 2.8.1.12]
* moaA (L085_21995): molybdenum cofactor biosynthesis protein A [K03639; EC 4.1.99.22]
* moaD (L085_21980): molybdopterin synthase small subunit [K03636]
* L085_20850: molybdopterin synthase sulfurylase [K21029; EC 2.7.7.80]
* moaC (L085_21985): molybdenum cofactor biosynthesis protein MoaC [K03637; EC 4.6.1.17]
* mogA (L085_00855): molybdenum cofactor biosynthesis protein MogA [K03831; EC 2.7.7.75]
* L085_21990: molybdopterin biosynthesis protein B [K03638; EC 2.7.7.75]
* L085_23430: tRNA s(4)U8 sulfurtransferase [K03151; EC 2.8.1.4]
* L085_05820: sulfur carrier protein ThiS [K03154]
* L085_05825: sulfur carrier protein ThiS adenylyltransferase [K03148; EC 2.7.7.73]

The pathway described above: Sulfur relay system - Serratia sp. FS14
KEGG pathway serf04122
Class: Genetic Information Processing > Folding, sorting and degradation

Ubiquitin and ubiquitin-like proteins (Ubls) are signalling messengers that control many cellular functions, such as cell proliferation, apoptosis, and DNA repair. It is suggested that Ub-protein modification evolved from prokaryotic sulfurtransfer systems. Molybdenum cofactor (Moco) and thiamin are sulfur-containing cofactors whose biosynthesis includes a key sulfur transfer step that uses unique sulfur carrier proteins, MoaD and ThiS. Ubiquitin, MoaD, and ThiS are all structurally related proteins whose C-termini are activated through adenylation by homologous E1-like enzymes. s2T biosynthesis may share similar chemistry with Moco and thiamin synthesis. In Saccharomyces cerevisiae, Urm1 and Uba4 function as part of a ubl protein conjugation system, though they have sequence homology to bacterial sulfur-transfer enzymes and the ability to function in sulfur transfer.
